Reactions with no subsystem in Dickeya dadantii (strain Ech586) (part 3 of 6)
Subsystem of Path2Models BMID000000141667, a genome-scale metabolic model of Dickeya dadantii (strain Ech586). It holds 817 reactions and 618 genes.

reaction | equation | compartment | EC | gene rule | PMID
MNXR64017_i | H(+) + a cis,cis-delta15,33-3-oxo-C52:2-[acp] + NADPH <-> a cis,cis-delta15,33-3-hydroxy C52:2-[acp] + NADP(+) | intracellular | 1.1.1.100 | MetaCyc_GHDW_1630_MONOMER or MetaCyc_GHDW_4283_MONOMER | -
MNXR37828_i | 3 H(+) + NADP(+) + divinyl protochlorophyllide a <-> NADPH + 131-oxo-magnesium-protoporphyrin IX 13-monomethyl ester | intracellular | 1.14.13.- | - | -
MNXR37827_i | 3 H(+) + NADP(+) + 131-oxo-magnesium-protoporphyrin IX 13-monomethyl ester <-> NADPH + 131-hydroxy-magnesium-protoporphyrin IX 13-monomethyl ester | intracellular | 1.14.13.- | - | -
MNXR52397_i | H2O + NADPH + magnesium-protoporphyrin IX 13-monomethyl ester <-> 3 H(+) + NADP(+) + 131-hydroxy-magnesium-protoporphyrin IX 13-monomethyl ester | intracellular | 1.14.13.- | - | -
MNXR64080_i | H(+) + a cis-delta5-3-oxo-C24:1-[acp] + NADPH <-> a cis-delta5-3-hydroxyC24:1-[acp] + NADP(+) | intracellular | 1.1.1.100 | MetaCyc_GHDW_1630_MONOMER or MetaCyc_GHDW_4283_MONOMER | -
MNXR64056_i | H(+) + a cis,cis-delta7,25-3-oxo-C44:2-[acp] + NADPH <-> a cis,cis-delta7,25-3-hydroxyC44:2-[acp] + NADP(+) | intracellular | 1.1.1.100 | MetaCyc_GHDW_1630_MONOMER or MetaCyc_GHDW_4283_MONOMER | -
MNXR62742_i | H(+) + NADPH + a 3-oxo-docosapentaenoyl [acp] <-> NADP(+) + 3R-hydroxy-docosapentaenoyl [acp] | intracellular | 1.1.1.100 | MetaCyc_GHDW_1630_MONOMER or MetaCyc_GHDW_4283_MONOMER | -
MNXR20969_i | H(+) + a 3-oxo-cis-Δ9-hexadecenoyl-[acp] + NADPH <-> a 3R-hydroxy cis Δ9-hexadecenoyl-[acp] + NADP(+) | intracellular | 1.1.1.100 | MetaCyc_GHDW_1630_MONOMER or MetaCyc_GHDW_4283_MONOMER | -
MNXR20970_i | a 3R-hydroxy cis Δ9-hexadecenoyl-[acp] <-> a trans-Δ3-cis-Δ9-hexadecenoyl-[acp] + H2O | intracellular | 4.2.1.59 | - | -
MNXR23864_i | H(+) + NADPH + a 3-oxo-hexanoyl-[acp] <-> an (R)-3-hydroxyhexanoyl-[acp] + NADP(+) | intracellular | 1.1.1.100 | MetaCyc_GHDW_1630_MONOMER or MetaCyc_GHDW_4283_MONOMER | -
MNXR23865_i | H2O + a trans hex-2-enoyl-[acp] <-> an (R)-3-hydroxyhexanoyl-[acp] | intracellular | 4.2.1.59 | - | -
MNXR27149_i | H(+) + 3-keto-beta-D-galactose + NADPH <-> beta-D-galactose + NADP(+) | intracellular | 1.1.1.- | - | -
MNXR22118_i | 2 H2O + XLLG xyloglucan oligosaccharide <-> 2 beta-D-galactose + XXXG xyloglucan oligosaccharide | intracellular | 3.2.1.23 | MetaCyc_GHDW_2985_MONOMER | -
MNXR22117_i | H2O + XLXG xyloglucan oligosaccharide <-> beta-D-galactose + XXXG xyloglucan oligosaccharide | intracellular | 3.2.1.23 | MetaCyc_GHDW_2985_MONOMER | -
MNXR22116_i | H2O + XXLG xyloglucan oligosaccharide <-> beta-D-galactose + XXXG xyloglucan oligosaccharide | intracellular | 3.2.1.23 | MetaCyc_GHDW_2985_MONOMER | -
MNXR61701_i | H2O + a beta-D-galactoside <-> beta-D-galactose + a non galactosylated galactose acceptor | intracellular | 3.2.1.23 | MetaCyc_GHDW_2985_MONOMER | -
MNXR61892_i | H2O + alpha-lactose <-> beta-D-glucose + beta-D-galactose | intracellular | 3.2.1.108, 3.2.1.23 | MetaCyc_GHDW_2985_MONOMER | -
MNXR39730_i | beta-D-glucose + alpha-maltotetraose <-> alpha-maltotriose + beta-maltose | intracellular | 2.4.1.25 | MetaCyc_GHDW_3914_MONOMER | -
MNXR62566_i | linear maltodextrin + alpha-D-glucose <-> linear maltodextrin + beta-maltose | intracellular | 2.4.1.25 | MetaCyc_GHDW_3914_MONOMER | -
1,4-alpha-D-Glucan:orthophosphate alpha-D-glucosyltransferase | linear maltodextrin + phosphate <-> linear maltodextrin + alpha-D-glucose 1-phosphate(2-) | intracellular | 2.4.1.1 | MetaCyc_GHDW_3915_MONOMER or MetaCyc_GHDW_3924_MONOMER | -
MNXR37629_i | a long-linear glucan + phosphate <-> a long-linear glucan + alpha-D-glucose 1-phosphate(2-) | intracellular | 2.4.1.1 | MetaCyc_GHDW_3915_MONOMER or MetaCyc_GHDW_3924_MONOMER | -
MNXR22483_i | a long-linear glucan + alpha-D-glucose <-> a short glucan | intracellular | 2.4.1.25 | MetaCyc_GHDW_3914_MONOMER | -
MNXR37145_i | alpha-maltotetraose + alpha-D-glucose 1-phosphate(2-) <-> glycogen + phosphate | intracellular | 2.4.1.1 | MetaCyc_GHDW_3915_MONOMER or MetaCyc_GHDW_3924_MONOMER | -
MNXR61973_i | limit dextrin + alpha-D-glucose 1-phosphate(2-) <-> glycogen + phosphate | intracellular | 2.4.1.1 | MetaCyc_GHDW_3915_MONOMER or MetaCyc_GHDW_3924_MONOMER | -
MNXR61970_i | alpha-D-glucose <-> glycogen | intracellular | 2.4.1.18 | MetaCyc_GHDW_3928_MONOMER | -
MNXR37839_i | alpha-D-glucose 1-phosphate(2-) <-> a debranched limit dextrin + phosphate | intracellular | 2.4.1.1 | MetaCyc_GHDW_3915_MONOMER or MetaCyc_GHDW_3924_MONOMER | -
MNXR19762_i | beta-D-glucose + a debranched limit dextrin <-> a limit dextrin with short branches + H2O | intracellular | 3.2.1.33 | - | -
MNXR63669_i | limit dextrin <-> a limit dextrin with short branches | intracellular | 2.4.1.25 | MetaCyc_GHDW_3914_MONOMER | -
MNXR63884_i | H2O + limit dextrin <-> alpha-maltotetraose + a debranched limit dextrin | intracellular | 3.2.1.33 | MetaCyc_GHDW_3927_MONOMER | -
MNXR39737_i | alpha-maltotriose + alpha-D-glucose 1-phosphate(2-) <-> alpha-maltotetraose + phosphate | intracellular | 2.4.1.1 | MetaCyc_GHDW_3915_MONOMER or MetaCyc_GHDW_3924_MONOMER | -
MNXR37560_i | a linear malto-oligosaccharide + phosphate <-> a linear malto-oligosaccharide + alpha-D-glucose 1-phosphate(2-) | intracellular | 2.4.1.1 | MetaCyc_GHDW_3915_MONOMER or MetaCyc_GHDW_3924_MONOMER | -
MNXR63885_i | phosphate + alpha-D-glucose <-> alpha-D-glucose 1-phosphate(2-) + alpha-D-glucose | intracellular | 2.4.1.1 | MetaCyc_GHDW_3915_MONOMER or MetaCyc_GHDW_3924_MONOMER | -
MNXR39720_i | H2O + alpha-maltotriose <-> beta-maltose + alpha-D-glucose | intracellular | 3.2.1.20 | - | -
MNXR19800_i | a 1,3-α-D-glucan <-> a 1,3-α-D-glucan + alpha-D-glucose | intracellular | 3.2.1.84 | MetaCyc_GHDW_1650_MONOMER | -
MNXR61972_i | ADP + alpha-D-glucose <-> ADP-D-glucose + alpha-D-glucose | intracellular | 2.4.1.21 | MetaCyc_GHDW_3925_MONOMER | -
MNXR14470_i | H2O + nigerose <-> 2 alpha-D-glucose | intracellular | 3.2.1.-, 3.2.1.20, 3.2.1.3 | MetaCyc_GHDW_391_MONOMER or MetaCyc_GHDW_1704_MONOMER or MetaCyc_GHDW_3487_MONOMER or MetaCyc_GHDW_4313_MONOMER | -
MNXR37313_i | beta-D-glucose 1-phosphate(2-) <-> alpha-D-glucose 1-phosphate(2-) | intracellular | - | - | -
D-Glucose-1-phosphate phosphohydrolase | H2O + alpha-D-glucose 1-phosphate(2-) <-> D-glucopyranose + phosphate | intracellular | 3.1.3.10 | MetaCyc_GHDW_4203_MONOMER | -
MNXR62592_i | alpha-maltotriose + glucan <-> D-glucopyranose + glucan | intracellular | 2.4.1.25 | MetaCyc_GHDW_3914_MONOMER | -
MNXR61962_i | D-glucopyranose <-> keto-D-fructose | intracellular | 5.3.1.5 | MetaCyc_GHDW_71_MONOMER | -
MNXR61950_i | H2O + a [protein]-L-histidine + D-fructofuranose 1-phosphate(2-) <-> keto-D-fructose + 3'-phospho-L-histidine | intracellular | 2.7.1.69 | MetaCyc_GHDW_1638_MONOMER or MetaCyc_GHDW_2020_MONOMER or MetaCyc_GHDW_2412_MONOMER or MetaCyc_GHDW_2414_MONOMER or MetaCyc_GHDW_3488_MONOMER | -
MNXR61613_i | pyruvate + 3'-phospho-L-histidine <-> a [protein]-L-histidine + phosphoenolpyruvate | intracellular | 2.7.3.9 | MetaCyc_GHDW_841_MONOMER | -
MNXR19579_i | H(+) + a protein N-phospho-L-histidine + ADP <-> ATP + a [protein]-L-histidine | intracellular | 2.7.13.3 | MetaCyc_GHDW_3084_MONOMER or MetaCyc_GHDW_581_MONOMER or MetaCyc_GHDW_1114_MONOMER or MetaCyc_GHDW_1860_MONOMER or MetaCyc_GHDW_1937_MONOMER or MetaCyc_GHDW_2433_MONOMER or MetaCyc_GHDW_3280_MONOMER or MetaCyc_GHDW_3929_MONOMER | -
MNXR62005_i | 3'-phospho-L-histidine + alpha-lactose <-> lactose 6-phosphate + a [protein]-L-histidine | intracellular | 2.7.1.69 | MetaCyc_GHDW_3486_MONOMER or MetaCyc_GHDW_1638_MONOMER or MetaCyc_GHDW_2020_MONOMER or MetaCyc_GHDW_2412_MONOMER or MetaCyc_GHDW_2414_MONOMER or MetaCyc_GHDW_3488_MONOMER | -
MNXR61610_i | sucrose + 3'-phospho-L-histidine <-> a [protein]-L-histidine + sugar phosphate | intracellular | 2.7.1.69 | MetaCyc_GHDW_3486_MONOMER or MetaCyc_GHDW_1638_MONOMER or MetaCyc_GHDW_2020_MONOMER or MetaCyc_GHDW_2412_MONOMER or MetaCyc_GHDW_2414_MONOMER or MetaCyc_GHDW_3488_MONOMER | -
MNXR6776_i | oxaloacetate + phosphate <-> bicarbonate + phosphoenolpyruvate | intracellular | 4.1.1.31 | MetaCyc_GHDW_182_MONOMER | -
R07641 | 2 H(+) + carbamoyl phosphate(2-) + 2 ADP + phosphate <-> NH4(+) + 2 ATP + bicarbonate | intracellular | 6.3.4.16, 6.3.5.5 | MetaCyc_GHDW_1590_MONOMER or MetaCyc_GHDW_3661_MONOMER or MetaCyc_GHDW_3662_MONOMER | -
Cystathionine L-homocysteine-lyase (deaminating) | H2O + cystathionine <-> homocysteine zwitterion + NH4(+) + pyruvate | intracellular | 4.4.1.8 | Dd586_0339 or Dd586_3015 | -
MNXR2930_i | H(+) + 2 L-methionine zwitterion <-> S-methyl-L-methionine zwitterion + homocysteine zwitterion | intracellular | 2.1.1.10 | MetaCyc_GHDW_376_MONOMER | -
MNXR24226_i | H(+) + NH4(+) <-> NH4(+) | intracellular | - | - | -
MNXR37222_i | 4 H(+) + H2O + 4 porphobilinogen(1-) <-> 4 H(+) + 4 NH4(+) + hydroxymethylbilane | intracellular | 2.5.1.61 | MetaCyc_GHDW_3963_MONOMER | -
MNXR32575_i | H2O + uroporphyrinogen III(8-) <-> hydroxymethylbilane | intracellular | 4.2.1.75 | MetaCyc_GHDW_3964_MONOMER | -
MNXR24220_i | 7 H(+) + nitrite + 6 a reduced cytochrome c552 <-> 6 an oxidized cytochrome c552 + NH4(+) + 2 H2O | intracellular | 1.7.2.2 | MetaCyc_GHDW_862_MONOMER | -
MNXR61471_i | 7 H(+) + nitrite + 6 a reduced c-type cytochrome <-> NH4(+) + 2 H2O + 6 ferricytochrome c | intracellular | 1.7.2.2 | MetaCyc_GHDW_862_MONOMER | -
MNXR61914_i | 2 H2O + 4 ferricytochrome c <-> 4 a reduced c-type cytochrome + dioxygen | intracellular | 1.9.3.1 | MetaCyc_GHDW_1055_MONOMER | -
MNXR61449_i | 2 a reduced c-type cytochrome + L-glutamine residue <-> an ubiquinol + 2 ferricytochrome c | intracellular | 1.10.2.2 | - | -
MNXR63907_i | 8 H(+) + 2 H2O + 2 L-glutamine residue <-> 8 H(+) + 2 an ubiquinol + dioxygen | intracellular | 1.10.3.10 | MetaCyc_GHDW_1053_MONOMER or MetaCyc_GHDW_1054_MONOMER or MetaCyc_GHDW_1056_MONOMER | -
MNXR62587_i | 5 H(+) + 2 H2O + 2 L-glutamine residue <-> 5 H(+) + 2 an ubiquinol + dioxygen | intracellular | 1.10.3.10, 1.10.3.11 | MetaCyc_GHDW_1056_MONOMER or MetaCyc_GHDW_1228_MONOMER or MetaCyc_GHDW_1229_MONOMER or MetaCyc_GHDW_2525_MONOMER or MetaCyc_GHDW_2526_MONOMER | -
MNXR63906_i | 4 H(+) + 2 H2O + 2 L-glutamine residue <-> 4 H(+) + 2 an ubiquinol + dioxygen | intracellular | 1.10.3.- | MetaCyc_GHDW_1056_MONOMER or MetaCyc_GHDW_1228_MONOMER or MetaCyc_GHDW_1229_MONOMER or MetaCyc_GHDW_2525_MONOMER or MetaCyc_GHDW_2526_MONOMER | -
MNXR61961_i | beta-D-glucose + L-glutamine residue <-> an ubiquinol + D-glucono-1,5-lactone | intracellular | 1.1.5.2 | - | -
MNXR61470_i | a reduced electron-transfer flavoprotein + L-glutamine residue <-> an ubiquinol + an oxidized electron-transfer flavoprotein | intracellular | 1.5.5.1 | MetaCyc_GHDW_825_MONOMER | -
MNXR63940_i | nitrite + H2O + L-glutamine residue <-> an ubiquinol + nitrate | intracellular | 1.7.99.4 | MetaCyc_GHDW_1864_MONOMER or MetaCyc_GHDW_1865_MONOMER or MetaCyc_GHDW_1866_MONOMER or MetaCyc_GHDW_1867_MONOMER | -
MNXR63948_i | (S)-dihydroorotate + L-glutamine residue <-> an ubiquinol + orotate | intracellular | 1.3.5.2, 1.3.99.11 | MetaCyc_GHDW_1683_MONOMER | -
MNXR63912_i | H(+) + NADH(2-) + L-glutamine residue <-> an ubiquinol + NAD(+) | intracellular | 1.6.5.3, 1.6.5.9 | MetaCyc_GHDW_2798_MONOMER or MetaCyc_GHDW_2800_MONOMER | -
MNXR62045_i | 5 H(+) + NADH(2-) + L-glutamine residue <-> 4 H(+) + an ubiquinol + NAD(+) | intracellular | 1.6.5.3 | MetaCyc_GHDW_2669_MONOMER or MetaCyc_GHDW_2671_MONOMER or MetaCyc_GHDW_2673_MONOMER or MetaCyc_GHDW_2788_MONOMER or MetaCyc_GHDW_2789_MONOMER or MetaCyc_GHDW_2790_MONOMER or MetaCyc_GHDW_2791_MONOMER or MetaCyc_GHDW_2798_MONOMER or MetaCyc_GHDW_2800_MONOMER | -
MNXR63900_i | L-glutamine residue + sn-glycerol 3-phosphate(2-) <-> an ubiquinol + glycerone phosphate | intracellular | 1.1.5.3 | MetaCyc_GHDW_3923_MONOMER | -
MNXR64189_i | succinate(2-) + L-glutamine residue <-> an ubiquinol + fumarate(2-) | intracellular | 1.3.5.1 | MetaCyc_GHDW_1219_MONOMER or MetaCyc_GHDW_1221_MONOMER | -
MNXR55084_i | H(+) + succinate(2-) + Iminoaspartate <-> L-aspartate(1-) + fumarate(2-) | intracellular | 1.4.3.-, 1.4.3.16 | MetaCyc_GHDW_3169_MONOMER | -
MNXR20784_i | H(+) + canavaninosuccinate + diphosphate(3-) + AMP <-> O-ureidohomoserine + ATP + L-aspartate(1-) | intracellular | 6.3.4.5 | MetaCyc_GHDW_79_MONOMER | -
MNXR23556_i | carbamoyl phosphate(2-) + L-canaline <-> O-ureidohomoserine + phosphate | intracellular | 2.1.3.- | MetaCyc_GHDW_392_MONOMER or MetaCyc_GHDW_401_MONOMER | -
MNXR22505_i | L-canavanine + fumarate(2-) <-> canavaninosuccinate | intracellular | 4.3.2.1 | MetaCyc_GHDW_186_MONOMER | -
MNXR23952_i | H(+) + NADH(2-) + a trans dodec-2-enoyl-[acp] <-> a dodecanoyl-[acp] + NAD(+) | intracellular | 1.3.1.9 | - | -
MNXR37884_i | CO(2) + a 3-oxo-myristoyl-[acp] + holo-[acyl-carrier protein] <-> a dodecanoyl-[acp] + a malonyl-[acp] | intracellular | 2.3.1.41 | - | -
MNXR64020_i | a cis-delta11-3-oxo-C30:1-[acp] + CO(2) + holo-[acyl-carrier protein] <-> a cis-delta9-C28:1-[acp] + a malonyl-[acp] | intracellular | 2.3.1.41 | MetaCyc_GHDW_1628_MONOMER | -
MNXR64045_i | a cis-delta5-C24:1-[acp] + a malonyl-[acp] <-> a cis-delta7-3-oxo-C26:1-[acp] + CO(2) + holo-[acyl-carrier protein] | intracellular | 2.3.1.41 | MetaCyc_GHDW_1628_MONOMER | -
MNXR64052_i | H(+) + a cis-delta7-3-oxo-C26:1-[acp] + NADPH <-> a cis-delta7-3-hydroxyC26:1-[acp] + NADP(+) | intracellular | 1.1.1.100 | MetaCyc_GHDW_1630_MONOMER or MetaCyc_GHDW_4283_MONOMER | -
primary_alcohol:NADP+ oxidoreductase | H(+) + aldehyde + NADPH <-> NADP(+) + a primary alcohol | intracellular | 1.1.1.2, 1.1.1.71 | MetaCyc_GHDW_1025_MONOMER or MetaCyc_GHDW_3695_MONOMER | -
phosphate-monoester phosphohydrolase | a primary alcohol + phosphate <-> phosphate monoester (0) + H2O | intracellular | 3.1.3.1, 3.1.3.2 | MetaCyc_GHDW_4049_MONOMER | -
alkane,reduced-flavoprotein:oxygen oxidoreductase (RH-hydroxylating) | H2O + an oxidized flavoprotein + a primary alcohol <-> a reduced flavoprotein + A + dioxygen | intracellular | 1.14.14.1 | MetaCyc_GHDW_1407_MONOMER | -
MNXR26467_i | H(+) + urate + H2O + dioxygen <-> 5-hydroxyisouric acid + hydrogen peroxide | intracellular | 1.7.3.3 | MetaCyc_GHDW_1329_MONOMER | -
MNXR55407_i | H(+) + butanal + H2O + flavin mononucleotide + HSO(3)(-) <-> FMNH2 + dioxygen + butane-1-sulfonate | intracellular | 1.14.14.5 | MetaCyc_GHDW_1680_MONOMER | -
MNXR55404_i | H(+) + H2O + glycolaldehyde + flavin mononucleotide + HSO(3)(-) <-> 2-hydroxyethane-1-sulfonate + FMNH2 + dioxygen | intracellular | 1.14.14.5 | MetaCyc_GHDW_1680_MONOMER | -
MNXR22215_i | 2 Fe(2+) + 2 dioxygen <-> 2 Fe(3+) + 2 superoxide | intracellular | - | - | -
superoxide:superoxide oxidoreductase | 2 H(+) + 2 superoxide <-> hydrogen peroxide + dioxygen | intracellular | 1.15.1.1 | MetaCyc_GHDW_65_MONOMER | -
MNXR63351_i | 2 H(+) + H2O + dioxygen + 4-Imidazolone-5-propanoate <-> NH4(+) + formate + 4-oxoglutaramate | intracellular | - | - | -
glycinamide ribonucleotide transformylase | H(+) + N(2)-formyl-N(1)-(5-phospho-D-ribosyl)glycinamide(2-) + ADP + phosphate <-> ATP + formate + N(1)-(5-phospho-D-ribosyl)glycinamide(1-) | intracellular | 2.1.2.- | MetaCyc_GHDW_1137_MONOMER | -
Formyl-L-methionyl peptide amidohydrolase | H2O + formyl-L-methionyl peptide <-> H(+) + formate + methionyl peptide | intracellular | 3.5.1.88 | MetaCyc_GHDW_3790_MONOMER | -
MNXR22864_i | H2O + formyl-isoglutamine <-> formate + L-isoglutamine | intracellular | - | - | -
GTP 7,8-8,9-dihydrolase | H2O + GTP <-> H(+) + formate + 7,8-dihydroneopterin 3'-triphosphate(4-) | intracellular | 3.5.4.16 | MetaCyc_GHDW_2388_MONOMER | -
MNXR22038_i | H(+) + a reduced hydrogenase 3 + CO(2) <-> an oxidized hydrogenase 3 + formate | intracellular | - | MetaCyc_GHDW_2607_MONOMER or MetaCyc_GHDW_2608_MONOMER or MetaCyc_GHDW_2609_MONOMER or MetaCyc_GHDW_2679_MONOMER or MetaCyc_GHDW_2768_MONOMER or MetaCyc_GHDW_2769_MONOMER or MetaCyc_GHDW_2770_MONOMER | -
MNXR62576_i | 2 H(+) + a reduced hydrogenase 3 <-> an oxidized hydrogenase 3 + H2 | intracellular | - | - | -
MNXR37072_i | H2O + cystine zwitterion <-> NH4(+) + pyruvate + 3-disulfanyl-L-alanine zwitterion | intracellular | 4.4.1.- | MetaCyc_GHDW_1916_MONOMER | -
RXN-14033 | alpha-aminobutyric acid + H2O <-> 2-oxobutanoate + NH4(+) + 2 H(+) | intracellular | - | MetaCyc_GHDW_1916_MONOMER | -
MNXR5580_i | NH4(+) + 2-oxobutanoate <-> L-homoserine zwitterion | intracellular | 4.4.1.1 | MetaCyc_GHDW_1916_MONOMER | -
MNXR61980_i | CoA + O-succinyl-L-homoserinate(1-) <-> L-homoserine zwitterion + succinyl-CoA | intracellular | 2.3.1.46 | MetaCyc_GHDW_3778_MONOMER | -
MNXR64196_i | H2O + (S)-2,3,4,5-tetrahydrodipicolinate(2-) + succinyl-CoA <-> CoA + L-2-succinylamino-6-oxoheptanedioate(3-) | intracellular | 2.3.1.117 | MetaCyc_GHDW_955_MONOMER | -
MNXR61879_i | H(+) + CoA + N(2)-(3-carboxylatopropionyl)-L-arginine(1-) <-> L-argininium(1+) + succinyl-CoA | intracellular | 2.3.1.109 | - | -
MNXR63213_i | CoA + 3-oxoadipyl-CoA(5-) <-> acetyl-CoA(4-) + succinyl-CoA | intracellular | 2.3.1.174 | MetaCyc_GHDW_199_MONOMER | -
MNXR64187_i | ADP + phosphate + succinyl-CoA <-> CoA + succinate(2-) + ATP | intracellular | 6.2.1.5 | MetaCyc_GHDW_1225_MONOMER or MetaCyc_GHDW_1226_MONOMER | -
R02508 | H(+) + succinate(2-) + cystathionine <-> L-cysteine zwitterion + O-succinyl-L-homoserinate(1-) | intracellular | 2.5.1.48 | Dd586_3933 | -
MNXR24160_i | L-cysteine zwitterion + an L-cysteine desulfurase <-> L-alanine zwitterion + an [L-cysteine desulfurase]-S-sulfanyl-L-cysteine | intracellular | 2.8.1.7 | MetaCyc_GHDW_3126_MONOMER | -
MNXR49618_i | an L-cysteine desulfurase + S-sulfanyl-[acceptor] <-> an [L-cysteine desulfurase]-S-sulfanyl-L-cysteine + a sulfur acceptor | intracellular | - | MetaCyc_GHDW_3126_MONOMER | -
MNXR22178_i | a carboxy-adenylated small subunit of molybdopterin synthase + an [L-cysteine desulfurase]-S-sulfanyl-L-cysteine <-> a thiocarboxylated small subunit of molybdopterin synthase + AMP + an L-cysteine desulfurase | intracellular | 2.8.1.11 | MetaCyc_GHDW_2548_MONOMER | -
MNXR63500_i | 2 a small subunit of molybdopterin synthase + molybdopterin(3-) <-> 2 a thiocarboxylated small subunit of molybdopterin synthase + precursor Z + H2O | intracellular | 2.8.1.12 | MetaCyc_GHDW_2518_MONOMER | -
MNXR9544_i | diphosphate(3-) + precursor Z <-> GTP | intracellular | 4.1.99.18 | MetaCyc_GHDW_2522_MONOMER | -
MNXR22265_i | AMP + an L-cysteine desulfurase + a thiocarboxy-adenylated-[ThiS-Protein] <-> an [L-cysteine desulfurase]-S-sulfanyl-L-cysteine + a carboxy-adenylated-[ThiS sulfur-carrier protein] | intracellular | - | - | -
MNXR24016_i | a ThiI sulfur-carrier protein + AMP + a thiocarboxy-adenylated-[ThiS-Protein] <-> a [ThiI sulfur-carrier protein]-S-sulfanylcysteine + a carboxy-adenylated-[ThiS sulfur-carrier protein] | intracellular | - | - | -
MNXR49832_i | L-cysteine zwitterion + a [ThiI sulfur-carrier protein]-L-cysteine <-> a [ThiI sulfur-carrier protein]-S-sulfanylcysteine + L-alanine zwitterion | intracellular | 2.8.1.7 | MetaCyc_GHDW_3126_MONOMER | -
MNXR62633_i | H(+) + L-cysteine zwitterion + a sulfur acceptor <-> L-alanine zwitterion + S-sulfanyl-[acceptor] | intracellular | 2.8.1.7 | MetaCyc_GHDW_3126_MONOMER | -
MNXR49040_i | H(+) + biotin + 2 5'-deoxyadenosine + 2 L-methionine zwitterion + an unsulfurated sulfur acceptor <-> dethiobiotin(1-) + 2 S-adenosyl-L-methionine + S-sulfanyl-[acceptor] | intracellular | 2.8.1.6 | MetaCyc_GHDW_2533_MONOMER | -
MNXR49860_i | H(+) + S-adenosyl-L-homocysteine + 5'-deoxyadenosine + L-methionine zwitterion + an unsulfurated sulfur acceptor + 2-methylthio-N-6-isopentyl adenosine-37 tRNA <-> 2 S-adenosyl-L-methionine + N-6-isopentyl adenosine-37 tRNA + S-sulfanyl-[acceptor] | intracellular | 2.8.1.- | MetaCyc_GHDW_1183_MONOMER or MetaCyc_GHDW_1220_MONOMER | -
MNXR20781_i | S-adenosyl-L-methionine + an inactive ribonucleoside triphosphate reductase <-> an active ribonucleoside triphosphate reductase + 5'-deoxyadenosine + L-methionine zwitterion | intracellular | 1.97.1.- | MetaCyc_GHDW_374_MONOMER | -
MNXR49917_i | S-adenosyl-L-methionine + a reduced flavodoxin + a [formate C acetyltransferase]-glycine <-> a [formate C acetyltransferase]-glycin -2-yl radical + a flavodoxin semiquinone + 5'-deoxyadenosine + L-methionine zwitterion | intracellular | 1.97.1.4 | MetaCyc_GHDW_2334_MONOMER | -
MNXR63990_i | 2 5'-deoxyadenosine + 2 L-methionine zwitterion + a [lipoyl-carrier protein] N6-lipoyl-L-lysine <-> 2 S-adenosyl-L-methionine + a [lipoyl-carrier protein] N6-octanoyl-L-lysine + 2 hydrogen sulfide | intracellular | 2.8.1.8 | MetaCyc_GHDW_1161_MONOMER | -
MNXR62756_i | a [glycine-cleavage complex H protein] N6-octanoyl-L-lysine + lipoylprotein <-> a [lipoyl-carrier protein] N6-octanoyl-L-lysine + glycine cleavage system lipoyl carrier | intracellular | 2.3.1.- | - | -
MNXR63877_i | ATP + octanoate + lipoylprotein <-> diphosphate(3-) + AMP + a [lipoyl-carrier protein] N6-octanoyl-L-lysine | intracellular | - | - | -
MNXR63989_i | an octanoyl-[acp] + lipoylprotein <-> a [lipoyl-carrier protein] N6-octanoyl-L-lysine + holo-[acyl-carrier protein] | intracellular | 2.3.1.181 | MetaCyc_GHDW_1162_MONOMER | -
MNXR37479_i | intracellular S0 + holo-[acyl-carrier protein] <-> a perthiol + intracellular S0 | intracellular | - | - | -
MNXR64034_i | a cis-delta11-C30:1-[acp] + a malonyl-[acp] <-> a cis-delta13-3-oxo-C32:1-[acp] + CO(2) + holo-[acyl-carrier protein] | intracellular | 2.3.1.41 | MetaCyc_GHDW_1628_MONOMER | -
MNXR64039_i | H(+) + a cis-delta13-3-oxo-C32:1-[acp] + NADPH <-> a cis-delta13-3-hydroxyC32:1-[acp] + NADP(+) | intracellular | 1.1.1.100 | MetaCyc_GHDW_1630_MONOMER or MetaCyc_GHDW_4283_MONOMER | -
MNXR62733_i | H(+) + NADPH + 3-oxo-eicosatrienoyl-CoA <-> NADP(+) + 3-hydroxy-eicosatrienoyl-CoA | intracellular | 1.1.1.100 | MetaCyc_GHDW_1630_MONOMER or MetaCyc_GHDW_4283_MONOMER | -
MNXR23861_i | H(+) + NADPH + an acetoacetyl-[acp] <-> NADP(+) + a (R)-3-hydroxybutanoyl-[acp] | intracellular | 1.1.1.100 | MetaCyc_GHDW_1630_MONOMER or MetaCyc_GHDW_4283_MONOMER | -
MNXR20006_i | H2O + a crotonyl-[acp] <-> a (R)-3-hydroxybutanoyl-[acp] | intracellular | 4.2.1.59 | - | -
MNXR62131_i | H(+) + 5'-S-methyl-5'-thioadenosine + HAI-1 + holo-[acyl-carrier protein] <-> S-adenosyl-L-methionine + a (R)-3-hydroxybutanoyl-[acp] | intracellular | 2.3.1.184 | MetaCyc_GHDW_112_MONOMER | -
S-adenosyl-L-methionine:fluoride adenosyltransferase | 5'-deoxy-5'-fluoroadenosine + L-methionine zwitterion <-> S-adenosyl-L-methionine + fluoride | intracellular | 2.5.1.63 | - | -
MNXR61903_i | S-adenosyl-L-methionine + peptidyl-glutamate <-> a protein-L-glutamate--O5-methyl-ester + S-adenosyl-L-homocysteine | intracellular | 2.1.1.80 | MetaCyc_GHDW_1548_MONOMER | -
MNXR62022_i | methanol + peptidyl-glutamate <-> a protein-L-glutamate--O5-methyl-ester + H2O | intracellular | 3.1.1.61 | MetaCyc_GHDW_1549_MONOMER | -
MNXR24277_i | S-adenosyl-L-homocysteine + a methylated ribosomal protein L11 <-> S-adenosyl-L-methionine + a non-methylated ribosomal protein L11 | intracellular | - | MetaCyc_GHDW_269_MONOMER | -
MNXR61507_i | H(+) + 5'-S-methyl-5'-thioadenosine + an acyl-homoserine lactone + holo-[acyl-carrier protein] <-> S-adenosyl-L-methionine + acyl-[acyl-carrier protein] | intracellular | 2.3.1.184 | MetaCyc_GHDW_112_MONOMER | -
MNXR61508_i | CO(2) + a 3-oxoacyl-[acp] + holo-[acyl-carrier protein] <-> a malonyl-[acp] + acyl-[acyl-carrier protein] | intracellular | 2.3.1.41 | MetaCyc_GHDW_2834_MONOMER or MetaCyc_GHDW_4281_MONOMER or MetaCyc_GHDW_4284_MONOMER or MetaCyc_GHDW_1628_MONOMER | -
MNXR64047_i | a cis-delta13-C32:1-[acp] + a malonyl-[acp] <-> a cis-delta15-3-oxo-C34:1-[acp] + CO(2) + holo-[acyl-carrier protein] | intracellular | 2.3.1.41 | MetaCyc_GHDW_1628_MONOMER | -
MNXR64051_i | H(+) + a cis-delta15-3-oxo-C34:1-[acp] + NADPH <-> a cis-delta15-3-hydroxyC34:1-[acp] + NADP(+) | intracellular | 1.1.1.100 | MetaCyc_GHDW_1630_MONOMER or MetaCyc_GHDW_4283_MONOMER | -
MNXR64075_i | H(+) + a cis,cis-delta11,23-3-oxo-C42:2-[acp] + NADPH <-> a cis,cis-delta11,23-3-hydroxyC42:2-[acp] + NADP(+) | intracellular | 1.1.1.100 | MetaCyc_GHDW_1630_MONOMER or MetaCyc_GHDW_4283_MONOMER | -
MNXR23874_i | H(+) + NADPH + a 3-oxo-dodecanoyl-[acp] <-> a (R)-3-hydroxydodecanoyl-[acp] + NADP(+) | intracellular | 1.1.1.100 | MetaCyc_GHDW_1630_MONOMER or MetaCyc_GHDW_4283_MONOMER | -
MNXR23875_i | H2O + a trans dodec-2-enoyl-[acp] <-> a (R)-3-hydroxydodecanoyl-[acp] | intracellular | 4.2.1.59 | - | -
MNXR64058_i | H(+) + a cis,cis-delta5,17-3-oxo-C36:2-[acp] + NADPH <-> a cis,cis-delta5,17-3-hydroxyC36:2[acp] + NADP(+) | intracellular | 1.1.1.100 | MetaCyc_GHDW_1630_MONOMER or MetaCyc_GHDW_4283_MONOMER | -
MNXR64025_i | H(+) + a cis,cis-delta17,35-3-oxo-C54:2-[acp] + NADPH <-> a cis,cis-delta17,35-3-hydroxyC54:2-[acp] + NADP(+) | intracellular | 1.1.1.100 | MetaCyc_GHDW_1630_MONOMER or MetaCyc_GHDW_4283_MONOMER | -
RXN-14014 | (4S)-4-hydroxy-2,3,4,5-tetrahydro-(2S)-dipicolinate + NADPH + H(+) <-> (S)-2,3,4,5-tetrahydrodipicolinate(2-) + NADP(+) + H2O | intracellular | - | MetaCyc_GHDW_1469_MONOMER or MetaCyc_GHDW_3663_MONOMER | -
MNXR23871_i | H(+) + NADPH + a 3-oxo-decanoyl-[acp] <-> NADP(+) + an (R)-3-hydroxydecanoyl-[acp] | intracellular | 1.1.1.100 | MetaCyc_GHDW_1630_MONOMER or MetaCyc_GHDW_4283_MONOMER | -
MNXR20342_i | H2O + a trans-Δ2-decenoyl-[acp] <-> an (R)-3-hydroxydecanoyl-[acp] | intracellular | 4.2.1.59 | - | -